525284.18 (emmamglass/bacterialvaginosis_interactions): genome-scale metabolic model of Gardnerella vaginalis ATCC 14019
File 525284.18.sbml in the GitHub repository emmamglass/bacterialvaginosis_interactions.

The model has 822 reactions, 893 metabolites and 418 genes. Metabolites by compartment: cytosol 783, extracellular 110.
The model file names no subsystems; reactions are grouped by the subsystem or pathway that their identifiers have in BiGG, VMH, KEGG or MetaCyc, so a group may be only a fragment of its pathway.

Subsystems (reactions, genes):
- Exchange and demand reactions: 111, 0
- Reactions with no subsystem: 94, 48
- Transport: 65, 0
- Purine metabolism: 61, 51
- Pyrimidine metabolism: 33, 34
- Fatty acid biosynthesis: 33, 6
- Metabolism of xenobiotics by cytochrome P450: 20, 2
- Glycolysis / Gluconeogenesis: 18, 31
- Pentose phosphate pathway: 16, 21
- Cysteine and methionine metabolism: 15, 18
- Arginine and proline metabolism: 15, 12
- Phenylalanine, tyrosine and tryptophan biosynthesis: 14, 12
- One carbon pool by folate: 14, 10
- Nicotinate and nicotinamide metabolism: 13, 14
- Starch and sucrose metabolism: 13, 18
- Amino sugar and nucleotide sugar metabolism: 12, 11
- Glycine, serine and threonine metabolism: 10, 11
- Alanine, aspartate and glutamate metabolism: 10, 13
- Pantothenate and CoA biosynthesis: 9, 7
- Porphyrin and chlorophyll metabolism: 9, 10
- Terpenoid backbone biosynthesis: 9, 6
- Thiamine metabolism: 8, 7
- Peptidoglycan biosynthesis: 8, 6
- Folate biosynthesis: 8, 5
- Pentose and glucuronate interconversions: 7, 8
- Galactose metabolism: 7, 18
- Glycerophospholipid metabolism: 7, 6
- Ubiquinone and other terpenoid-quinone biosynthesis: 7, 4
- Fructose and mannose metabolism: 7, 7
- Phenylalanine metabolism: 7, 10
- Streptomycin biosynthesis: 6, 11
- Drug metabolism - other enzymes: 6, 5
- Sphingolipid metabolism: 6, 6
- Glycerolipid metabolism: 6, 7
- Propanoate metabolism: 5, 6
- Tyrosine metabolism: 5, 5
- Drug metabolism - cytochrome P450: 4, 2
- Valine, leucine and isoleucine degradation: 4, 3
- Pyruvate metabolism: 4, 4
- Riboflavin metabolism: 4, 3
- Aminobenzoate degradation: 4, 5
- Primary bile acid biosynthesis: 4, 1
- Selenocompound metabolism: 4, 11
- Carbon fixation in photosynthetic organisms: 3, 3
- D-Glutamine and D-glutamate metabolism: 3, 4
- Lysine biosynthesis: 3, 5
- Taurine and hypotaurine metabolism: 3, 2
- Glyoxylate and dicarboxylate metabolism: 3, 4
- Methane metabolism: 3, 3
- Valine, leucine and isoleucine biosynthesis: 3, 3
- Nitrogen metabolism: 3, 5
- Vitamin B6 metabolism: 3, 2
- Inositol phosphate metabolism: 2, 1
- Biotin metabolism: 2, 2
- Chloroalkane and chloroalkene degradation: 2, 3
- Naphthalene degradation: 2, 2
- Fatty Acid Degradation: 2, 3
- molybdenum cofactor biosynthesis: 2, 4
- D-Alanine metabolism: 2, 4
- Citrate cycle (TCA cycle): 2, 3
- Aminoacyl-tRNA biosynthesis: 2, 4
- Tryptophan metabolism: 2, 3
- Cyanoamino acid metabolism: 2, 2
- Butanoate metabolism: 2, 2
- Glutathione metabolism: 2, 1
- fructoselysine and psicoselysine degradation: 2, 0
- archaetidylserine and archaetidylethanolamine biosynthesis: 2, 0
- hypotaurine degradation: 2, 0
- pyoverdine I biosynthesis: 2, 0
- Carotenoid biosynthesis: 2, 0
- Biosynthesis of ansamycins: 1, 1
- cyanate degradation: 1, 2
- Retinol metabolism: 1, 1
- superpathway of seleno-compound metabolism: 1, 2
- enterobacterial common antigen biosynthesis: 1, 1
- Glycosphingolipid biosynthesis - ganglio series: 1, 3
- Butirosin and neomycin biosynthesis: 1, 1
- S-methyl-5'-thioadenosine degradation III: 1, 1
- lactose degradation II: 1, 4
- Steroid hormone biosynthesis: 1, 1
- phenazine-1-carboxylate biosynthesis: 1, 1
- Styrene degradation: 1, 2
- Sulfur metabolism: 1, 1
- Biosynthesis of unsaturated fatty acids: 1, 1
- N-Glycan biosynthesis: 1, 1
- Fatty acid elongation: 1, 1
- Ascorbate and aldarate metabolism: 1, 1
- Synthesis and degradation of ketone bodies: 1, 1
- Limonene and pinene degradation: 1, 1
- Caprolactam degradation: 1, 1
- Chlorocyclohexane and chlorobenzene degradation: 1, 1
- Histidine metabolism: 1, 1
- Phenylpropanoid biosynthesis: 1, 2
- base-degraded thiamine salvage: 1, 1
- ribose phosphorylation: 1, 1
- L-methionine biosynthesis IV (archaea): 1, 0
- poly(ribitol phosphate) wall teichoic acid biosynthesis I (B. subtilis): 1, 0
- cellulose degradation I (cellulosome): 1, 0
- L-proline biosynthesis II (from arginine): 1, 0
- indole-3-acetate degradation: 1, 0
- assimilatory sulfate reduction II: 1, 0
- superpathway of ergosterol biosynthesis I: 1, 0
- superpathway of phospholipid biosynthesis I (bacteria): 1, 0
- nitrite-dependent anaerobic methane oxidation: 1, 0
- iron reduction and absorption: 1, 0
- hydrogen production I: 1, 0
- nitrogen fixation II (flavodoxin): 1, 0

Biomass reaction Biomass Reaction: 0.4 Protein biosynthesis + 0.15 RNA transcription + 0.05 DNA replication + 0.05 Lipid + 0.2 Cell Wall polymer + 0.2 Cofactor Pool + 20 H2O + 20 ATP => Biomass + 20 ADP + 20 Phosphate